Pathway: Microbial metabolism in diverse environments - Trichoderma reesei RUT C-30 (part 2 of 2)
KEGG pathway trr01120
Organism: Trichoderma reesei RUT C-30 (Eukaryotes > Fungi > Ascomycetes > Sordariomycetes)
The steps and any description are KEGG's general ones. This genome's genes are matched to them by orthology.

Further reactions:
* 2-Oxoglutarate <=> Succinyl-CoA. 2-Oxoglutarate + CoA + NAD+ <=> Succinyl-CoA + CO2 + NADH + H+ (R08549, EC 1.2.1.105). Catalysed by 2-oxoglutarate dehydrogenase E1 component: M419DRAFT_101284; dihydrolipoyl dehydrogenase: M419DRAFT_78299; 2-oxoglutarate dehydrogenase E2 component (dihydrolipoamide succinyltransferase): M419DRAFT_24785.
* L-Glutamate <=> 4-Aminobutanoate. L-Glutamate <=> 4-Aminobutanoate + CO2 (R00261, EC 4.1.1.15). Catalysed by glutamate decarboxylase: M419DRAFT_109920, M419DRAFT_99110.
* 4-Aminobutanoate <=> Succinate semialdehyde. 4-Aminobutanoate + 2-Oxoglutarate <=> Succinate semialdehyde + L-Glutamate (R01648, EC 2.6.1.19). Catalysed by 4-aminobutyrate aminotransferase / (S)-3-amino-2-methylpropionate transaminase: M419DRAFT_109514, M419DRAFT_87303.
* L-Glutamate <=> L-Glutamyl-tRNA(Glu). tRNA(Glu) + L-Glutamate + ATP <=> L-Glutamyl-tRNA(Glu) + Diphosphate + AMP (R05578, EC 6.1.1.17). Catalysed by glutamyl-tRNA synthetase: M419DRAFT_109470, M419DRAFT_128253.
* (S)-4-Amino-5-oxopentanoate <=> 5-Aminolevulinate. 5-Aminolevulinate <=> (S)-4-Amino-5-oxopentanoate (R02272, EC 5.4.3.8). Catalysed by glutamate-1-semialdehyde 2,1-aminomutase: M419DRAFT_111892.
* 5-Aminolevulinate <=> Porphobilinogen. 2 5-Aminolevulinate <=> Porphobilinogen + 2 H2O (R00036, EC 4.2.1.24). Catalysed by porphobilinogen synthase: M419DRAFT_101635.
* Porphobilinogen <=> Hydroxymethylbilane. 4 Porphobilinogen + H2O <=> Hydroxymethylbilane + 4 Ammonia (R00084, EC 2.5.1.61). Catalysed by hydroxymethylbilane synthase: M419DRAFT_128965, M419DRAFT_133213.
* Hydroxymethylbilane <=> Uroporphyrinogen III. Hydroxymethylbilane <=> Uroporphyrinogen III + H2O (R03165, EC 4.2.1.75). Catalysed by uroporphyrinogen-III synthase: M419DRAFT_77750.
* Uroporphyrinogen III <=> Precorrin 2. 2 S-Adenosyl-L-methionine + Uroporphyrinogen III <=> 2 S-Adenosyl-L-homocysteine + Precorrin 2 (R03194, EC 2.1.1.107). Catalysed by uroporphyrin-III C-methyltransferase: M419DRAFT_10027.
* Precorrin 2 <=> Sirohydrochlorin. Precorrin 2 + NAD+ <=> Sirohydrochlorin + NADH + H+ (R03947, EC 1.3.1.76). Catalysed by precorrin-2 dehydrogenase / sirohydrochlorin ferrochelatase: M419DRAFT_32006.
* Isocitrate <=> Glyoxylate. Isocitrate <=> Succinate + Glyoxylate (R00479, EC 4.1.3.1). Catalysed by isocitrate/methylisocitrate lyase: M419DRAFT_132696, M419DRAFT_25052.
* Isocitrate <=> 2-Oxoglutarate. Isocitrate + NAD+ <=> 2-Oxoglutarate + CO2 + NADH + H+ (R00709, EC 1.1.1.41). Catalysed by isocitrate dehydrogenase (NAD+): M419DRAFT_24053, M419DRAFT_70348.
* 3-Phospho-D-glycerate <=> 3-Phosphonooxypyruvate. 3-Phospho-D-glycerate + NAD+ <=> 3-Phosphonooxypyruvate + NADH + H+ (R01513, EC 1.1.1.95). Catalysed by D-3-phosphoglycerate dehydrogenase / 2-oxoglutarate reductase: M419DRAFT_112781, M419DRAFT_113686.
* D-Fructose 6-phosphate <=> D-Erythrose 4-phosphate. D-Fructose 6-phosphate + Orthophosphate <=> Acetyl phosphate + D-Erythrose 4-phosphate + H2O (R00761, EC 4.1.2.22). Catalysed by xylulose-5-phosphate/fructose-6-phosphate phosphoketolase: M419DRAFT_9146, M419DRAFT_98500.
* D-Ribose 5-phosphate <=> 5-Phospho-alpha-D-ribose 1-diphosphate. ATP + D-Ribose 5-phosphate <=> AMP + 5-Phospho-alpha-D-ribose 1-diphosphate (R01049, EC 2.7.6.1). Catalysed by ribose-phosphate pyrophosphokinase: M419DRAFT_126707, M419DRAFT_25600, M419DRAFT_87630.
* L-Pipecolate <=> (S)-2,3,4,5-Tetrahydropyridine-2-carboxylate. L-Pipecolate + Oxygen <=> (S)-2,3,4,5-Tetrahydropyridine-2-carboxylate + Hydrogen peroxide (R02204, EC 1.5.3.7). Catalysed by sarcosine oxidase / L-pipecolate oxidase: M419DRAFT_100940, M419DRAFT_89200.
* Hydrogen sulfide + O-Acetyl-L-serine <=> Acetate + L-Cysteine. O-Acetyl-L-serine + Hydrogen sulfide <=> L-Cysteine + Acetate (R00897, EC 2.5.1.47). Catalysed by cysteine synthase: M419DRAFT_100465, M419DRAFT_140219; O-acetylhomoserine/O-acetylserine sulfhydrylase: M419DRAFT_79168.
* L-Serine <=> 5,10-Methylenetetrahydromethanopterin. L-Serine + 5,6,7,8-Tetrahydromethanopterin <=> 5,10-Methylenetetrahydromethanopterin + Glycine + H2O (R09099, EC 2.1.2.1). Catalysed by glycine hydroxymethyltransferase: M419DRAFT_123962, M419DRAFT_98251.
* 2-Phospho-D-glycerate <=> 3-Phospho-D-glycerate (R01518, EC 5.4.2.11, 5.4.2.12). Catalysed by 2,3-bisphosphoglycerate-independent phosphoglycerate mutase: M419DRAFT_98284; 2,3-bisphosphoglycerate-dependent phosphoglycerate mutase: M419DRAFT_116500.
* alpha-D-Glucose 6-phosphate <=> beta-D-Fructose 6-phosphate (R02740, EC 5.3.1.9). Catalysed by glucose-6-phosphate isomerase: M419DRAFT_90709.
* Homogentisate <=> 4-Maleylacetoacetate. Homogentisate + Oxygen <=> 4-Maleylacetoacetate (R02519, EC 1.13.11.5). Catalysed by homogentisate 1,2-dioxygenase: M419DRAFT_98182.
* 4-Maleylacetoacetate <=> 4-Fumarylacetoacetate (R03181, EC 5.2.1.2). Catalysed by maleylacetoacetate isomerase: M419DRAFT_102011.
* 3-Fumarylpyruvate <=> Fumarate + Pyruvate. 3-Fumarylpyruvate + H2O <=> Fumarate + Pyruvate (R01085, EC 3.7.1.5). Catalysed by acylpyruvate hydrolase: M419DRAFT_93472.
* Benzoate <=> 4-Hydroxybenzoate. Benzoate + [Reduced NADPH---hemoprotein reductase] + Oxygen <=> 4-Hydroxybenzoate + [Oxidized NADPH---hemoprotein reductase] + H2O (R01295, EC 1.14.14.92). Catalysed by benzoate 4-monooxygenase: M419DRAFT_101946.
* 4-Hydroxybenzoate <=> Phenol. 4-Hydroxybenzoate <=> Phenol + CO2 (R01238, EC 4.1.1.61). Catalysed by flavin prenyltransferase: M419DRAFT_134240.
* Formate <=> CO2. Formate + NAD+ <=> H+ + CO2 + NADH (R00519, EC 1.17.1.9). Catalysed by formate dehydrogenase: M419DRAFT_76405.
* S-(Hydroxymethyl)glutathione <=> S-Formylglutathione. S-(Hydroxymethyl)glutathione + NAD+ <=> S-Formylglutathione + NADH + H+ (R06983, EC 1.1.1.284). Catalysed by S-(hydroxymethyl)glutathione dehydrogenase / alcohol dehydrogenase: M419DRAFT_111615.
* S-Formylglutathione <=> Formate. S-Formylglutathione + H2O <=> Formate + Glutathione (R00527, EC 3.1.2.12). Catalysed by S-formylglutathione hydrolase: M419DRAFT_130436.
* 5-Methyltetrahydrofolate <=> 5,10-Methylenetetrahydrofolate. 5-Methyltetrahydrofolate + NADP+ <=> 5,10-Methylenetetrahydrofolate + NADPH + H+ (R01224, EC 1.5.1.53). Catalysed by methylenetetrahydrofolate reductase (NADPH): M419DRAFT_104048, M419DRAFT_135784.
* D-Gluconic acid <=> 6-Phospho-D-gluconate. ATP + D-Gluconic acid <=> ADP + 6-Phospho-D-gluconate (R01737, EC 2.7.1.12). Catalysed by gluconokinase: M419DRAFT_6285, M419DRAFT_80636.
* 2-Dehydro-3-deoxy-D-gluconate <=> (4S)-4,6-Dihydroxy-2,5-dioxohexanoate. 2-Dehydro-3-deoxy-D-gluconate + NAD+ <=> (4S)-4,6-Dihydroxy-2,5-dioxohexanoate + NADH + H+ (R01542, EC 1.1.1.127). Catalysed by 2-dehydro-3-deoxy-D-gluconate 5-dehydrogenase: M419DRAFT_109049.
* Xanthine <=> Urate. Xanthine + NAD+ + H2O <=> Urate + NADH + H+ (R02103, EC 1.17.1.4). Catalysed by xanthine dehydrogenase/oxidase: M419DRAFT_78829.
* Urate <=> 5-Hydroxyisourate. Urate + Oxygen + H2O <=> 5-Hydroxyisourate + Hydrogen peroxide (R02106, EC 1.7.3.3). Catalysed by urate oxidase: M419DRAFT_24207.
* 5-Hydroxyisourate <=> 5-Hydroxy-2-oxo-4-ureido-2,5-dihydro-1H-imidazole-5-carboxylate. 5-Hydroxyisourate + H2O <=> 5-Hydroxy-2-oxo-4-ureido-2,5-dihydro-1H-imidazole-5-carboxylate (R06601, EC 3.5.2.17). Catalysed by 5-hydroxyisourate hydrolase: M419DRAFT_35642.
* (S)-Allantoin <=> Allantoate. (S)-Allantoin + H2O <=> Allantoate (R02425, EC 3.5.2.5). Catalysed by allantoinase: M419DRAFT_115039.
* Urea <=> Cyanamide. Urea <=> Cyanamide + H2O (R00778, EC 4.2.1.69). Catalysed by cyanamide hydratase: M419DRAFT_124787.
* Urea <=> HCO3- + Ammonia. Urea + 2 H2O <=> HCO3- + 2 Ammonia (R13420, EC 3.5.1.5). Catalysed by urease: M419DRAFT_9467.
* Ammonia <=> L-Glutamine. ATP + L-Glutamate + Ammonia <=> ADP + Orthophosphate + L-Glutamine (R00253, EC 6.3.1.2). Catalysed by glutamine synthetase: M419DRAFT_101940, M419DRAFT_102468.
* 1,3,7-Trimethyluric acid <=> 3,6,8-Trimethylallantoin. 1,3,7-Trimethyluric acid + Oxygen + 2 H2O <=> 3,6,8-Trimethylallantoin + CO2 + Hydrogen peroxide (R07981, EC 1.7.3.3). Catalysed by urate oxidase: M419DRAFT_24207.
* Acrylic acid <=> Acrylamide. Acrylic acid + Ammonia <=> Acrylamide + H2O (R05551, EC 3.5.1.4). Catalysed by amidase: M419DRAFT_102495, M419DRAFT_10609, M419DRAFT_111527, M419DRAFT_136571, M419DRAFT_139546, M419DRAFT_143253, M419DRAFT_27066, M419DRAFT_34146, M419DRAFT_91489, M419DRAFT_91732.
* Sulfate <=> Adenylyl sulfate. ADP + Sulfate <=> Orthophosphate + Adenylyl sulfate (R00530, EC 2.7.7.5). Catalysed by sulfate adenylyltransferase (ADP) / ATP adenylyltransferase: M419DRAFT_130383.
* 3'-Phosphoadenylyl sulfate <=> Adenylyl sulfate. 3'-Phosphoadenylyl sulfate + H2O <=> Adenylyl sulfate + Orthophosphate (R00508, EC 3.1.3.7). Catalysed by 3'(2'), 5'-bisphosphate nucleotidase: M419DRAFT_101077, M419DRAFT_128421, M419DRAFT_143250.
* Sulfite <=> Sulfate. Sulfite + Oxygen + H2O <=> Sulfate + Hydrogen peroxide (R00533, EC 1.8.3.1). Catalysed by sulfite oxidase: M419DRAFT_34446, M419DRAFT_92348, M419DRAFT_94940.
* O-Succinyl-L-homoserine + Hydrogen sulfide <=> L-Homocysteine + Succinate (R01288, EC 2.5.1.48). Catalysed by cystathionine gamma-synthase: M419DRAFT_35200, M419DRAFT_87945.
* Hydrogen sulfide <=> S-Sulfanylglutathione. Hydrogen sulfide + Glutathione + Quinone <=> S-Sulfanylglutathione + Hydroquinone (R11929, EC 1.8.5.8). Catalysed by eukaryotic sulfide quinone oxidoreductase: M419DRAFT_122477.
* Methanol <=> Formaldehyde. Methanol + Oxygen <=> Formaldehyde + Hydrogen peroxide (R00608, EC 1.1.3.13). Catalysed by alcohol oxidase: M419DRAFT_114133, M419DRAFT_115868.
* Thiosulfate <=> Sulfite. Thiosulfate + Cyanide ion <=> Sulfite + Thiocyanate (R01931, EC 2.8.1.1). Catalysed by thiosulfate/3-mercaptopyruvate sulfurtransferase: M419DRAFT_94780.
* D-Glucose 1-phosphate <=> UDP-glucose. UTP + D-Glucose 1-phosphate <=> Diphosphate + UDP-glucose (R00289, EC 2.7.7.9). Catalysed by UTP--glucose-1-phosphate uridylyltransferase: M419DRAFT_139615.
* UDP-glucose <=> UDP-glucuronate. UDP-glucose + H2O + 2 NAD+ <=> UDP-glucuronate + 2 NADH + 2 H+ (R00286, EC 1.1.1.22). Catalysed by UDPglucose 6-dehydrogenase: M419DRAFT_115398.
* O-Phospho-L-serine <=> L-Serine. O-Phospho-L-serine + H2O <=> L-Serine + Orthophosphate (R00582, EC 3.1.3.3). Catalysed by phosphoserine phosphatase: M419DRAFT_83518.
* (R)-Lactate <=> Pyruvate. (R)-Lactate + NAD+ <=> Pyruvate + NADH + H+ (R00704, EC 1.1.1.28). Catalysed by D-lactate dehydrogenase: M419DRAFT_73249.
* Ethanol <=> Acetaldehyde. Ethanol + NADP+ <=> Acetaldehyde + NADPH + H+ (R00746, EC 1.1.1.2). Catalysed by alcohol dehydrogenase (NADP+): M419DRAFT_111190, M419DRAFT_141501, M419DRAFT_74496.
* Ethanol <=> Acetaldehyde. Ethanol + NAD+ <=> Acetaldehyde + NADH + H+ (R00754, EC 1.1.1.1). Catalysed by S-(hydroxymethyl)glutathione dehydrogenase / alcohol dehydrogenase: M419DRAFT_111615; alcohol dehydrogenase, propanol-preferring: M419DRAFT_132693, M419DRAFT_133809, M419DRAFT_138647, M419DRAFT_69114.
* D-Fructose <=> D-Fructose 1-phosphate. ATP + D-Fructose <=> ADP + D-Fructose 1-phosphate (R00866, EC 2.7.1.3). Catalysed by ketohexokinase: M419DRAFT_68938.
* D-Fructose 1-phosphate <=> Glycerone phosphate. D-Fructose 1-phosphate <=> Glycerone phosphate + D-Glyceraldehyde (R02568, EC 4.1.2.13). Catalysed by fructose-bisphosphate aldolase, class II: M419DRAFT_100873, M419DRAFT_38860.
* alpha-D-Glucose <=> beta-D-Glucose (R01602, EC 5.1.3.3). Catalysed by aldose 1-epimerase: M419DRAFT_24672.
* D-Glucono-1,5-lactone <=> D-Gluconic acid. D-Glucono-1,5-lactone + H2O <=> D-Gluconic acid (R01519, EC 3.1.1.17). Catalysed by gluconolactonase: M419DRAFT_69634.
* beta-D-Glucose <=> beta-D-Glucose 6-phosphate. ATP + beta-D-Glucose <=> ADP + beta-D-Glucose 6-phosphate (R01600, EC 2.7.1.1). Catalysed by hexokinase: M419DRAFT_141958, M419DRAFT_142102, M419DRAFT_93899.
* alpha-D-Glucose <=> alpha-D-Glucose 6-phosphate. ATP + alpha-D-Glucose <=> ADP + alpha-D-Glucose 6-phosphate (R01786, EC 2.7.1.1). Catalysed by hexokinase: M419DRAFT_141958, M419DRAFT_142102, M419DRAFT_93899.
* D-Glucose 1-phosphate <=> alpha-D-Glucose 6-phosphate (R00959, EC 5.4.2.2). Catalysed by phosphoglucomutase: M419DRAFT_107609.
* Benzoyl phosphate <=> Benzoate. Benzoyl phosphate + H2O <=> Benzoate + Orthophosphate (R01421, EC 3.6.1.7). Catalysed by acylphosphatase: M419DRAFT_71238.
* Pyridoxine <=> Pyridoxal. Pyridoxine + NADP+ <=> Pyridoxal + NADPH + H+ (R01708, EC 1.1.1.65). Catalysed by pyridoxine 4-dehydrogenase: M419DRAFT_70494, M419DRAFT_91199.
* Pyridoxamine <=> Pyridoxal. Pyridoxamine + H2O + Oxygen <=> Pyridoxal + Ammonia + Hydrogen peroxide (R01710, EC 1.4.3.5). Catalysed by pyridoxamine 5'-phosphate oxidase: M419DRAFT_70990, M419DRAFT_98759.
* Pyridoxine <=> Pyridoxal. Pyridoxine + Oxygen <=> Pyridoxal + Hydrogen peroxide (R01711, EC 1.4.3.5). Catalysed by pyridoxamine 5'-phosphate oxidase: M419DRAFT_70990, M419DRAFT_98759.
* L-Homoserine <=> O-Phospho-L-homoserine. ATP + L-Homoserine <=> ADP + O-Phospho-L-homoserine (R01771, EC 2.7.1.39). Catalysed by homoserine kinase: M419DRAFT_105289.
* O-Phospho-L-homoserine <=> L-Threonine. O-Phospho-L-homoserine + H2O <=> L-Threonine + Orthophosphate (R01466, EC 4.2.3.1). Catalysed by threonine synthase: M419DRAFT_23498, M419DRAFT_87314.
* L-Threonine <=> Glycine. L-Threonine <=> Glycine + Acetaldehyde (R00751, EC 4.1.2.48). Catalysed by threonine aldolase: M419DRAFT_109912, M419DRAFT_26069.
* L-Homoserine <=> L-Aspartate 4-semialdehyde. L-Homoserine + NAD+ <=> L-Aspartate 4-semialdehyde + NADH + H+ (R01773, EC 1.1.1.3). Catalysed by homoserine dehydrogenase: M419DRAFT_141993.
* L-Homoserine <=> L-Aspartate 4-semialdehyde. L-Homoserine + NADP+ <=> L-Aspartate 4-semialdehyde + NADPH + H+ (R01775, EC 1.1.1.3). Catalysed by homoserine dehydrogenase: M419DRAFT_141993.
* L-Homoserine <=> O-Succinyl-L-homoserine. Succinyl-CoA + L-Homoserine <=> CoA + O-Succinyl-L-homoserine (R01777, EC 2.3.1.46). Catalysed by homoserine O-acetyltransferase/O-succinyltransferase: M419DRAFT_26369.
* Pectate <=> Digalacturonate. Pectate + H2O <=> Digalacturonate + Pectate (R02360, EC 3.2.1.15). Catalysed by polygalacturonase: M419DRAFT_133383.
* Digalacturonate <=> D-Galacturonate. Digalacturonate + H2O <=> 2 D-Galacturonate (R07413, EC 3.2.1.67). Catalysed by galacturan 1,4-alpha-galacturonidase: M419DRAFT_91667, M419DRAFT_91734.
* L-Rhamnofuranose <=> L-Rhamnono-1,4-lactone. L-Rhamnofuranose + NAD+ <=> L-Rhamnono-1,4-lactone + NADH + H+ (R03942, EC 1.1.1.173). Catalysed by L-rhamnose 1-dehydrogenase: M419DRAFT_36736.
* L-Rhamnono-1,4-lactone <=> L-Rhamnonate. L-Rhamnono-1,4-lactone + H2O <=> L-Rhamnonate (R03772, EC 3.1.1.65). Catalysed by L-rhamnono-1,4-lactonase: M419DRAFT_142173.
* L-Rhamnonate <=> 2-Dehydro-3-deoxy-L-rhamnonate. L-Rhamnonate <=> 2-Dehydro-3-deoxy-L-rhamnonate + H2O (R03774, EC 4.2.1.90). Catalysed by L-rhamnonate dehydratase: M419DRAFT_83630.
* 2-Dehydro-3-deoxy-L-rhamnonate <=> (S)-Lactaldehyde. 2-Dehydro-3-deoxy-L-rhamnonate <=> (S)-Lactaldehyde + Pyruvate (R02261, EC 4.1.2.53). Catalysed by 2-keto-3-deoxy-L-rhamnonate aldolase: M419DRAFT_37122.
* epsilon-Caprolactone <=> 6-Hydroxyhexanoic acid. epsilon-Caprolactone + H2O <=> 6-Hydroxyhexanoic acid (R03751, EC 3.1.1.17). Catalysed by gluconolactonase: M419DRAFT_69634.
* 6-Hydroxyhexanoic acid <=> Adipate semialdehyde. 6-Hydroxyhexanoic acid + NADP+ <=> Adipate semialdehyde + NADPH + H+ (R05231, EC 1.1.1.2). Catalysed by alcohol dehydrogenase (NADP+): M419DRAFT_111190, M419DRAFT_141501, M419DRAFT_74496.
* D-Allose 6-phosphate <=> D-Allulose 6-phosphate (R09030, EC 5.3.1.6). Catalysed by ribose 5-phosphate isomerase B: M419DRAFT_38814.
* 3-Hydroxy-3-(4-methylpent-3-en-1-yl)glutaryl-CoA <=> 7-Methyl-3-oxo-6-octenoyl-CoA. 3-Hydroxy-3-(4-methylpent-3-en-1-yl)glutaryl-CoA <=> 7-Methyl-3-oxo-6-octenoyl-CoA + Acetate (R08090, EC 4.1.3.4). Catalysed by hydroxymethylglutaryl-CoA lyase: M419DRAFT_95873.
* O-Phospho-L-serine <=> 3-Phosphonooxypyruvate. O-Phospho-L-serine + 2-Oxoglutarate <=> 3-Phosphonooxypyruvate + L-Glutamate (R04173, EC 2.6.1.52). Catalysed by phosphoserine aminotransferase: M419DRAFT_98018.
* Parathion <=> Paraoxon. Parathion + [Reduced NADPH---hemoprotein reductase] + Oxygen <=> Paraoxon + [Oxidized NADPH---hemoprotein reductase] + Sulfur + H2O (R05259, EC 1.14.14.1). Catalysed by cytochrome P450 / NADPH-cytochrome P450 reductase: M419DRAFT_70020, M419DRAFT_98717.
* Chloroacetaldehyde <=> Chloroacetic acid. Chloroacetaldehyde + NAD+ + H2O <=> Chloroacetic acid + NADH + H+ (R05286, EC 1.2.1.3). Catalysed by aldehyde dehydrogenase (NAD+): M419DRAFT_102498, M419DRAFT_24878, M419DRAFT_35855, M419DRAFT_77442.
* trans-3-Chloro-2-propene-1-ol <=> trans-3-Chloroallyl aldehyde. trans-3-Chloro-2-propene-1-ol + NAD+ <=> trans-3-Chloroallyl aldehyde + NADH + H+ (R05233, EC 1.1.1.1). Catalysed by S-(hydroxymethyl)glutathione dehydrogenase / alcohol dehydrogenase: M419DRAFT_111615; alcohol dehydrogenase, propanol-preferring: M419DRAFT_132693, M419DRAFT_133809, M419DRAFT_138647, M419DRAFT_69114.
* trans-3-Chloroallyl aldehyde <=> trans-3-Chloroacrylic acid. trans-3-Chloroallyl aldehyde + H2O <=> trans-3-Chloroacrylic acid + 2 H+ (R05237, EC 1.2.1.3). Catalysed by aldehyde dehydrogenase (NAD+): M419DRAFT_102498, M419DRAFT_24878, M419DRAFT_35855, M419DRAFT_77442.
* cis-3-Chloro-2-propene-1-ol <=> cis-3-Chloroallyl aldehyde. cis-3-Chloro-2-propene-1-ol + NAD+ <=> cis-3-Chloroallyl aldehyde + NADH + H+ (R05234, EC 1.1.1.1). Catalysed by S-(hydroxymethyl)glutathione dehydrogenase / alcohol dehydrogenase: M419DRAFT_111615; alcohol dehydrogenase, propanol-preferring: M419DRAFT_132693, M419DRAFT_133809, M419DRAFT_138647, M419DRAFT_69114.
* cis-3-Chloroallyl aldehyde <=> cis-3-Chloroacrylic acid. cis-3-Chloroallyl aldehyde + H2O <=> cis-3-Chloroacrylic acid + 2 H+ (R05238, EC 1.2.1.3). Catalysed by aldehyde dehydrogenase (NAD+): M419DRAFT_102498, M419DRAFT_24878, M419DRAFT_35855, M419DRAFT_77442.
* 2,4-Dichlorophenoxyacetate <=> 2,4-Dichlorophenol. 2,4-Dichlorophenoxyacetate + 2-Oxoglutarate + Oxygen <=> 2,4-Dichlorophenol + Glyoxylate + Succinate + CO2 (R05419, EC 1.14.11.-). Catalysed by 2,4-dichlorophenoxyacetate dioxygenase: M419DRAFT_6720.
* 4-Chlorophenoxyacetate <=> 4-Chlorophenol. 4-Chlorophenoxyacetate + 2-Oxoglutarate + Oxygen <=> 4-Chlorophenol + Glyoxylate + Succinate + CO2 (R05493, EC 1.14.11.-). Catalysed by 2,4-dichlorophenoxyacetate dioxygenase: M419DRAFT_6720.
* 1-Hydroxymethylnaphthalene <=> 1-Naphthaldehyde. 1-Hydroxymethylnaphthalene + NAD+ <=> 1-Naphthaldehyde + NADH + H+ (R06917, EC 1.1.1.1). Catalysed by S-(hydroxymethyl)glutathione dehydrogenase / alcohol dehydrogenase: M419DRAFT_111615; alcohol dehydrogenase, propanol-preferring: M419DRAFT_132693, M419DRAFT_133809, M419DRAFT_138647, M419DRAFT_69114.
* (2-Naphthyl)methanol <=> 2-Naphthaldehyde. (2-Naphthyl)methanol + NAD+ <=> 2-Naphthaldehyde + NADH + H+ (R06927, EC 1.1.1.1). Catalysed by S-(hydroxymethyl)glutathione dehydrogenase / alcohol dehydrogenase: M419DRAFT_111615; alcohol dehydrogenase, propanol-preferring: M419DRAFT_132693, M419DRAFT_133809, M419DRAFT_138647, M419DRAFT_69114.
* 2-Phenylacetamide <=> Phenylacetic acid. 2-Phenylacetamide + H2O <=> Phenylacetic acid + Ammonia (R02540, EC 3.5.1.4). Catalysed by amidase: M419DRAFT_102495, M419DRAFT_10609, M419DRAFT_111527, M419DRAFT_136571, M419DRAFT_139546, M419DRAFT_143253, M419DRAFT_27066, M419DRAFT_34146, M419DRAFT_91489, M419DRAFT_91732.
* Phenylacetonitrile <=> Phenylacetic acid. Phenylacetonitrile + 2 H2O <=> Phenylacetic acid + Ammonia (R07855, EC 3.5.5.1). Catalysed by nitrilase: M419DRAFT_10761, M419DRAFT_85231, M419DRAFT_91336.
* Benzonitrile <=> Benzoate. Benzonitrile + 2 H2O <=> Benzoate + Ammonia (R05591, EC 3.5.5.1). Catalysed by nitrilase: M419DRAFT_10761, M419DRAFT_85231, M419DRAFT_91336.
* Benzamide <=> Benzoate. Benzamide + H2O <=> Benzoate + Ammonia (R05590, EC 3.5.1.4). Catalysed by amidase: M419DRAFT_102495, M419DRAFT_10609, M419DRAFT_111527, M419DRAFT_136571, M419DRAFT_139546, M419DRAFT_143253, M419DRAFT_27066, M419DRAFT_34146, M419DRAFT_91489, M419DRAFT_91732.
* L-Rhamnose <=> L-Rhamnono-1,4-lactone. L-Rhamnose + NADP+ <=> L-Rhamnono-1,4-lactone + NADPH + H+ (R10788, EC 1.1.1.377, 1.1.1.378). Catalysed by L-rhamnose 1-dehydrogenase: M419DRAFT_36736.
* L-Rhamnose <=> L-Rhamnono-1,4-lactone. L-Rhamnose + NAD+ <=> L-Rhamnono-1,4-lactone + NADH + H+ (R10995, EC 1.1.1.378). Catalysed by L-rhamnose 1-dehydrogenase: M419DRAFT_36736.

Other genes on the map:
* M419DRAFT_135223: CoA-transferase family III [K01796; EC 5.1.99.4]

Modules complete in this genome:
* Formaldehyde assimilation, xylulose monophosphate pathway (M00344)
* Pentose phosphate pathway (Pentose phosphate cycle) (M00004)
* Pentose phosphate pathway, oxidative phase, glucose-6P => ribulose-5P (M00006)
* Pentose phosphate pathway, non-oxidative phase, fructose-6P => ribose-5P (M00007)
* Assimilatory sulfate reduction, sulfate => H2S (M00176)
* Galacturonate degradation, fungi, galacturonate => glycerol (M00630)
* Assimilatory nitrate reduction, nitrate => ammonia (M00531)
